Transport, extracellular in an organism or community that the file does not name
Subsystem of GPB:bin_000082 (msysbio/microbetag), a genome-scale metabolic model of an organism or community that the file does not name. It holds 35 reactions and 17 genes.
The model file names no subsystems; reactions are grouped by the subsystem or pathway that their identifiers have in BiGG, VMH, KEGG or MetaCyc, so a group may be only a fragment of its pathway.

1. Acetaldehyde reversible transport
   Acetaldehyde [extracellular space] <=> Acetaldehyde [cytosol]
   Genes: none (spontaneous)
   MetaNetX MNXR95212

2. L alanine reversible transport via proton symport
   L-Alanine [extracellular space] + H+ [extracellular space] => L-Alanine [cytosol] + H+ [cytosol]
   Genes: GPB_bin_000082_GPB_bin_000082_contig_000001_1141
   Rhea 29443, 29444; MetaNetX MNXR95704

3. Alanine-Sodium symporter
   L-Alanine [extracellular space] + Sodium [extracellular space] => L-Alanine [cytosol] + Sodium [cytosol]
   Genes: GPB_bin_000082_GPB_bin_000082_contig_000001_1141 or GPB_bin_000082_GPB_bin_000082_contig_000001_1150
   Rhea 29283, 29284; MetaNetX MNXR95692

4. Biotin uptake
   Biotin [extracellular space] + H+ [extracellular space] => Biotin [cytosol] + H+ [cytosol]
   MetaNetX MNXR96334

5. Benzoate transport (diffusion)
   Benzoate [extracellular space] <=> Benzoate [cytosol]
   Genes: none (spontaneous)
   Rhea 32811, 32812; MetaNetX MNXR96370

6. CO2 transporter via diffusion
   CO2 [extracellular space] <=> CO2 [cytosol]
   Genes: none (spontaneous)
   MetaNetX MNXR96810

7. Deoxyribose transport via ABC system
   ATP [cytosol] + Deoxyribose [extracellular space] + H2O [cytosol] => ADP [cytosol] + Deoxyribose [cytosol] + H+ [cytosol] + Phosphate [cytosol]
   Genes: GPB_bin_000082_GPB_bin_000082_contig_000001_117
   MetaNetX MNXR97782

8. Ethanolamine transport via diffusion  extracellular
   Ethanolamine [extracellular space] <=> Ethanolamine [cytosol]
   Genes: GPB_bin_000082_GPB_bin_000082_contig_000001_576
   Rhea 32747, 32748; MetaNetX MNXR97974

9. Iron  II  transport
   Fe2+ [extracellular space] => Fe2+ [cytosol]
   Genes: GPB_bin_000082_GPB_bin_000082_contig_000001_1636 or GPB_bin_000082_GPB_bin_000082_contig_000001_1637 or GPB_bin_000082_GPB_bin_000082_contig_000001_2508 or GPB_bin_000082_GPB_bin_000082_contig_000001_2526 or GPB_bin_000082_GPB_bin_000082_contig_000001_2543
   Rhea 28486, 28487; MetaNetX MNXR99505

10. Guanine transport
   Guanine [extracellular space] <=> Guanine [cytosol]
   Genes: GPB_bin_000082_GPB_bin_000082_contig_000001_2297
   MetaNetX MNXR100465

11. Guanine reversible transport via proton symport
   Guanine [extracellular space] + H+ [extracellular space] => Guanine [cytosol] + H+ [cytosol]
   Genes: GPB_bin_000082_GPB_bin_000082_contig_000001_1704
   MetaNetX MNXR100466

12. H2O transport via diffusion
   H2O [extracellular space] <=> H2O [cytosol]
   Genes: none (spontaneous)
   Rhea 29667, 29668; MetaNetX MNXR98641

13. Hypoxanthine reversible transport via proton symport
   H+ [extracellular space] + Hypoxanthine [extracellular space] => H+ [cytosol] + Hypoxanthine [cytosol]
   Genes: GPB_bin_000082_GPB_bin_000082_contig_000001_1704
   MetaNetX MNXR100748

14. Potassium reversible transport  via proton symport
   H+ [extracellular space] + Potassium [extracellular space] => H+ [cytosol] + Potassium [cytosol]
   Genes: GPB_bin_000082_GPB_bin_000082_contig_000001_1198 or GPB_bin_000082_GPB_bin_000082_contig_000001_1199
   Rhea 28490, 28491; MetaNetX MNXR100951

15. Lactose transport via proton symport
   H+ [extracellular space] + Lactose [extracellular space] => H+ [cytosol] + Lactose [cytosol]
   Rhea 28867, 28868; MetaNetX MNXR101025

16. Sodium proton antiporter  HNA is 11
   H+ [extracellular space] + Sodium [cytosol] => H+ [cytosol] + Sodium [extracellular space]
   Genes: GPB_bin_000082_GPB_bin_000082_contig_000001_40
   Rhea 29419, 29420; MetaNetX MNXR101803

17. Phosphate reversible transport via symport
   H+ [extracellular space] + Phosphate [extracellular space] => H+ [cytosol] + Phosphate [cytosol]
   Genes: GPB_bin_000082_GPB_bin_000082_contig_000001_1202
   Rhea 29939, 29940; MetaNetX MNXR102872

18. L proline reversible transport via proton symport
   H+ [extracellular space] + L-Proline [extracellular space] => H+ [cytosol] + L-Proline [cytosol]
   Genes: GPB_bin_000082_GPB_bin_000082_contig_000001_103 or GPB_bin_000082_GPB_bin_000082_contig_000001_1354
   Rhea 28963, 28964; MetaNetX MNXR103211

19. Na+/Proline-L symporter
   Sodium [extracellular space] + L-Proline [extracellular space] => Sodium [cytosol] + L-Proline [cytosol]
   Genes: GPB_bin_000082_GPB_bin_000082_contig_000001_103
   Rhea 28967, 28968; MetaNetX MNXR103197

20. Putrescine/ornithine antiporter
   Ornithine [cytosol] + Putrescine [extracellular space] <=> Ornithine [extracellular space] + Putrescine [cytosol]
   Rhea 28827, 28828; MetaNetX MNXR103336

21. Spermidine transport in via proton antiport
   H+ [extracellular space] + Spermidine [cytosol] => H+ [cytosol] + Spermidine [extracellular space]
   Rhea 28735, 28736; MetaNetX MNXR104497

22. Thymine reversible transport via facilated diffusion
   Thymine [extracellular space] <=> Thymine [cytosol]
   Genes: GPB_bin_000082_GPB_bin_000082_contig_000001_2297
   MetaNetX MNXR104853

23. Uracil transport via facilated diffusion
   Uracil [extracellular space] <=> Uracil [cytosol]
   Genes: GPB_bin_000082_GPB_bin_000082_contig_000001_2297
   Rhea 27318, 27319; MetaNetX MNXR105147

Boundary reactions, cytosol, both ways: 2 methylbutyraldehyde; N-Acetyl-L-glutamate; Phenylacetaldehyde.

Boundary reactions, extracellular space, both ways: Glycolaldehyde; Hypoxanthine; Nicotinamide; Nitric oxide; Octadecenoate (n-C18:1); Protoheme; Pyridoxine; Urea.

Boundary reactions, extracellular space, leaves the system: NMN.

Genes: GPB_bin_000082_GPB_bin_000082_contig_000001_1141, GPB_bin_000082_GPB_bin_000082_contig_000001_1150, GPB_bin_000082_GPB_bin_000082_contig_000001_117, GPB_bin_000082_GPB_bin_000082_contig_000001_576, GPB_bin_000082_GPB_bin_000082_contig_000001_1636, GPB_bin_000082_GPB_bin_000082_contig_000001_1637, GPB_bin_000082_GPB_bin_000082_contig_000001_2508, GPB_bin_000082_GPB_bin_000082_contig_000001_2526, GPB_bin_000082_GPB_bin_000082_contig_000001_2543, GPB_bin_000082_GPB_bin_000082_contig_000001_2297, GPB_bin_000082_GPB_bin_000082_contig_000001_1704, GPB_bin_000082_GPB_bin_000082_contig_000001_1198, GPB_bin_000082_GPB_bin_000082_contig_000001_1199, GPB_bin_000082_GPB_bin_000082_contig_000001_40, GPB_bin_000082_GPB_bin_000082_contig_000001_1202, GPB_bin_000082_GPB_bin_000082_contig_000001_103, GPB_bin_000082_GPB_bin_000082_contig_000001_1354